Pathway: Non-homologous end-joining - Burkholderia sp. THE68
KEGG pathway burt03450
Organism: Burkholderia sp. THE68 (Prokaryotes > Bacteria > Betaproteobacteria > Burkholderia)
Derived from the reference map by orthology, which does not show that the pathway is active here.
Only part of this genome's gene assignments is listed here.
Class: Genetic Information Processing > Replication and repair

[Genes]
* ligD_1 (BTHE68_13870): bifunctional non-homologous end joining protein LigD [K01971; EC 6.5.1.1]
* ligD_2 (BTHE68_63210): bifunctional non-homologous end joining protein LigD [K01971; EC 6.5.1.1]
* BTHE68_71320: bifunctional non-homologous end joining protein LigD [K01971; EC 6.5.1.1]
* ku_1 (BTHE68_13880): DNA end-binding protein Ku [K10979]
* ku_2 (BTHE68_56080): DNA end-binding protein Ku [K10979]
* ku_3 (BTHE68_63200): DNA end-binding protein Ku [K10979]
